A KEGG organism pathway
Organism: Mycoplasmoides genitalium M6320 (Prokaryotes > Bacteria > Mycoplasmatota > Mycoplasmoides)
The steps and any description are KEGG's general ones. This genome's genes are matched to them by orthology.

Genes:
  uvrA (CM1_02530): excinuclease ABC subunit A [K03701]
  CM1_00435: excinuclease ABC subunit B [K03702]
  CM1_01220: excinuclease ABC, C subunit [K03703]
  CM1_01450: UvrD/REP helicase [K03657; EC 5.6.2.4]
  CM1_01505: DNA ligase, NAD-dependent [K01972; EC 6.5.1.2]

Name of this pathway: Nucleotide excision repair - Mycoplasmoides genitalium M6320
KEGG pathway mgx03420
Class: Genetic Information Processing > Replication and repair

Nucleotide excision repair (NER) is a mechanism to recognize and repair bulky DNA damage caused by compounds, environmental carcinogens, and exposure to UV-light. In humans hereditary defects in the NER pathway are linked to at least three diseases: xeroderma pigmentosum (XP), Cockayne syndrome (CS), and trichothiodystrophy (TTD). The repair of damaged DNA involves at least 30 polypeptides within two different sub-pathways of NER known as transcription-coupled repair (TCR-NER) and global genome repair (GGR-NER). TCR refers to the expedited repair of lesions located in the actively transcribed strand of genes by RNA polymerase II (RNAP II). In GGR-NER the first step of damage recognition involves XPC-hHR23B complex together with XPE complex (in prokaryotes, uvrAB complex). The following steps of GGR-NER and TCR-NER are similar.
